A KEGG organism pathway
Organism: kgo
Genes are placed on KEGG's reference pathway by orthology. The organism may not use every step.

[Genes]
* CEW81_20630: UDP-N-acetylmuramoyl-tripeptide--D-alanyl-D-alanine ligase [K01929; EC 6.3.2.10]

The pathway described above: Vancomycin resistance - kgo
KEGG pathway kgo01502
Class: Human Diseases > Drug resistance: antimicrobial
